Gut microbiome atlas model msp_1168: Porphyrin and chlorophyll metabolism
Organism: Peptoniphilus harei (metagenomic species pangenome msp_1168)
18 reactions.
The model file names no subsystems; reactions are grouped by the subsystem or pathway that their identifiers have in BiGG, VMH, KEGG or MetaCyc, so a group may be only a fragment of its pathway.

reaction | equation | compartment | EC | gene rule | PMID
5-Aminolevulinate hydro-lyase(adding 5-aminolevulinate and | 2 5-Aminolevulinate -> 2 H2O + H+ + Porphobilinogen | cytosol | 4.2.1.24 | - | -
Porphobilinogen ammonia-lyase (polymerizing) | H2O + 4 Porphobilinogen -> 4 NH3 + Hydroxymethylbilane | cytosol | 2.5.1.61, 4.3.1.8 | - | -
Hydroxymethylbilane hydro-lyase(cyclizing) | Hydroxymethylbilane <-> H2O + UroporphyrinogenIII | cytosol | 4.2.1.75 | - | -
S-Adenosyl-L-methionine:uroporphyrin-III C-methyltransferase | 2 S-Adenosyl-L-methionine + UroporphyrinogenIII <-> 2 S-Adenosyl-homocysteine + 2 H+ + Precorrin 2 | cytosol | 2.1.1.107 | - | -
S-Adenosyl-L-methionine:1-precorrin-6Y C5,15-methyltransferase | 2 S-Adenosyl-L-methionine + Precorrin 6B <-> CO2 + 2 S-Adenosyl-homocysteine + 2 H+ + Precorrin 8 | cytosol | 2.1.1.132 | - | -
Uroporphyrinogen-III carboxy-lyase | 4 H+ + UroporphyrinogenIII <-> 4 CO2 + CoproporphyrinogenIII | cytosol | 4.1.1.37 | - | -
Coproporphyrinogen:oxygen oxidoreductase(decarboxylating) | O2 + 2 H+ + CoproporphyrinogenIII -> 2 H2O + 2 CO2 + ProtoporphyrinogenIX | cytosol | 1.3.3.3 | - | -
coproporphyrinogen-III:S-adenosyl-L-methionine | 2 S-Adenosyl-L-methionine + CoproporphyrinogenIII <-> 2 CO2 + 2 L-Methionine + ProtoporphyrinogenIX + 2 5'-Deoxyadenosine | cytosol | 1.3.99.22 | - | -
(S)-4-Amino-5-oxopentanoate 4,5-aminomutase | 5-Aminolevulinate <-> L-Glutamate1-semialdehyde | cytosol | 5.4.3.8 | - | -
S-Adenosyl-L-methionine:uroporphyrin-III C-methyltransferase | 2 H+ + Siroheme -> Sirohydrochlorin + Fe2+ | cytosol | 4.99.1.4 | - | -
S-Adenosyl-L-methionine:uroporphyrin-III C-methyltransferase | NADH + H+ + Sirohydrochlorin -> NAD + Precorrin 2 | cytosol | 1.3.1.76, 2.1.1.107 | - | -
Uroporphyrinogen I carboxy-lyase | 4 H+ + UroporphyrinogenI <-> 4 CO2 + CoproporphyrinogenI | cytosol | 4.1.1.37 | - | -
precorrin-6Y:NADP+ oxidoreductase | NADP + Precorrin 6B <-> NADPH + H+ + Precorrin 6A | cytosol | 1.3.1.54 | - | -
precorrin-6A reductase | NADPH + H+ + Cobalt-precorrin 6 <-> NADP + Cobalt-precorrin 6B | cytosol | 1.3.1.54 | - | -
L-Glutamate:tRNA(Glu) ligase (AMP-forming) | ATP + L-Glutamate + H+ + tRNA-Glu -> PPi + AMP + L-Glutamyl-tRNA-Glu | cytosol | 6.1.1.17, 6.1.1.24 | - | -
cob(I)alamin adenosyltransferase | ATP + Cbl <-> Calomide + Triphosphate | cytosol | 2.5.1.17 | - | -
ATP:cob(I)yrinic acid-a,c-diamide Cobeta-adenosyltransferase | Triphosphate + Adenosyl cobyrinate diamide -> ATP + Cob(I)yrinate diamide | cytosol | 2.5.1.17 | - | -
ATP:cobinamide Cobeta-adenosyltransferase | Triphosphate + Adenosyl cobinamide -> ATP + Cobinamide | cytosol | 2.5.1.17 | - | -